One subsystem of Path2Models BMID000000142105, a genome-scale metabolic model of Acidovorax sp. KKS102: 33 reactions and 30 genes.
The model assigns no subsystems; reactions are grouped by the KEGG pathway of their KEGG reaction, so a group may be only a fragment of its pathway. Arrows are two-way because the pipeline did not curate directions.

reaction | equation | compartment | EC | gene rule | PMID
ATP:L-aspartate 4-phosphotransferase | ATP + L-aspartate(1-) ⇌ 4-phosphonato-L-aspartic acid(2-) + ADP | intracellular | 2.7.2.4 | C380_11430 | -
L-Aspartate-4-semialdehyde:NADP+ oxidoreductase (phosphorylating) | H(+) + 4-phosphonato-L-aspartic acid(2-) + NADPH ⇌ L-aspartate 4-semialdehyde + NADP(+) + phosphate | intracellular | 1.2.1.11 | C380_07445 | -
L-Homoserine:NAD+ oxidoreductase | H(+) + NADH(2-) + L-aspartate 4-semialdehyde ⇌ L-homoserine zwitterion + NAD(+) | intracellular | 1.1.1.3 | C380_00085 or C380_07550 | -
L-homoserine:NADP+ oxidoreductase | H(+) + L-aspartate 4-semialdehyde + NADPH ⇌ L-homoserine zwitterion + NADP(+) | intracellular | 1.1.1.3 | C380_00085 or C380_07550 | -
Acetyl-CoA:L-homoserine O-acetyltransferase | CoA + O-acetyl-L-homoserine zwitterion ⇌ acetyl-CoA(4-) + L-homoserine zwitterion | intracellular | 2.3.1.31 | C380_05280 or C380_23815 | -
acetyl-CoA:L-serine O-acetyltransferase | CoA + O-acetyl-L-serine zwitterion ⇌ acetyl-CoA(4-) + L-serine | intracellular | 2.3.1.30 | C380_17620 | -
L-Serine hydro-lyase | 2-aminoacrylic acid + H2O ⇌ L-serine | intracellular | 4.3.1.17 | C380_16095 | -
Methylthioadenosine methylthioribohydrolase | adenine + 5-S-methyl-5-thio-alpha-D-ribofuranose ⇌ 5'-S-methyl-5'-thioadenosine + H2O | intracellular | 3.2.2.16, 3.2.2.9 | C380_12865 or C380_22575 | -
S-adenosylmethioninamine:putrescine 3-aminopropyltransferase | H(+) + spermidine(3+) + 5'-S-methyl-5'-thioadenosine ⇌ putrescine + S-adenosylmethioninaminium | intracellular | 2.5.1.16 | C380_23600 | -
S-adenosyl-L-methionine carboxy-lyase [(5-deoxy-5-adenosyl)(3-aminopropyl)methylsulfonium-forming] | H(+) + S-adenosyl-L-methionine ⇌ CO(2) + S-adenosylmethioninaminium | intracellular | 4.1.1.50 | C380_22645 | -
S-adenosylmethioninamine:spermidine 3-aminopropyltransferase | H(+) + 5'-S-methyl-5'-thioadenosine + spermine(4+) ⇌ spermidine(3+) + S-adenosylmethioninaminium | intracellular | 2.5.1.16, 2.5.1.22 | C380_23600 | -
L-cystathionine L-homocysteine-lyase (deaminating; pyruvate-forming) | H2O + L-cystathionine dizwitterion ⇌ homocysteine zwitterion + NH4(+) + pyruvate | intracellular | 4.4.1.8 | C380_11140 | -
5-Methyltetrahydrofolate:L-homocysteine S-methyltransferase | L-methionine zwitterion + (6S)-5,6,7,8-tetrahydrofolate ⇌ homocysteine zwitterion + 5-methyltetrahydrofolate(2-) | intracellular | 2.1.1.13, 2.1.1.14 | C380_00990 or C380_01075 or C380_12475 | -
5-Methyltetrahydropteroyltri-L-glutamate:L-homocysteine S-methyltransferase | homocysteine zwitterion + 5-methyltetrahydropteroyltri-L-glutamate(4-) ⇌ tetrahydropteroyltri-L-glutamate(4-) + L-methionine zwitterion | intracellular | 2.1.1.14 | C380_12475 or C380_00990 or C380_01075 | -
R07396 | 4-methylthio-2-oxobutanoate + L-glutamate ⇌ 2-oxoglutarate + L-methionine zwitterion | intracellular | 2.6.1.2, 2.6.1.42, 2.6.1.5, 2.6.1.57, 2.6.1.6, 2.6.1.73 | C380_11300 | -
L-cysteate:2-oxoglutarate aminotransferase | 2-oxoglutarate + L-cysteate(1-) ⇌ 3-sulfonatopyruvate(2-) + L-glutamate | intracellular | 2.6.1.1 | C380_07090 | -
3-sulfino-L-alanine:2-oxoglutarate aminotransferase | 2-oxoglutarate + 3-sulfino-L-alanine ⇌ 3-sulfinyl-pyruvate + L-glutamate | intracellular | 2.6.1.-, 2.6.1.1 | C380_07090 | -
L-Cysteine:2-oxoglutarate aminotransferase | 2-oxoglutarate + L-cysteine zwitterion ⇌ 3-mercaptopyruvate + L-glutamate | intracellular | 2.6.1.1, 2.6.1.3 | C380_07090 | -
3-Mercaptopyruvate:cyanide sulfurtransferase | pyruvate + trioxidosulfanidosulfate(1-) ⇌ 3-mercaptopyruvate + HSO(3)(-) | intracellular | 2.8.1.2 | C380_02915 or C380_18045 | -
L-cysteine:2-oxoglutarate aminotransferase | 2-oxoglutarate + L-cysteine zwitterion ⇌ 3-mercaptopyruvate + glutamate(1-) | intracellular | 2.6.1.1 | C380_07090 | -
O-acetyl-L-homoserine acetate-lyase (L-homocysteine forming) | H(+) + thioredoxin + trioxidosulfanidosulfate(1-) + O-acetyl-L-homoserine zwitterion ⇌ homocysteine zwitterion + thioredoxin disulfide + acetate + HSO(3)(-) | intracellular | 2.5.1.49 | C380_09010 or C380_10035 or C380_12965 or C380_21490 | -
O3-acetyl-L-serine:hydrogen-sulfide 2-amino-2-carboxyethyltransferase | acetate + L-cysteine zwitterion ⇌ O-acetyl-L-serine zwitterion + hydrogen sulfide | intracellular | 2.5.1.47, 2.5.1.49, 2.5.1.65, 4.2.99.8 | C380_03565 or C380_07750 or C380_18405 | -
O3-Acetyl-L-serine acetate-lyase (adding hydrogen sulfide) | H(+) + S-sulfo-L-cysteine + acetate ⇌ trioxidosulfanidosulfate(1-) + O-acetyl-L-serine zwitterion | intracellular | 2.5.1.47, 2.5.1.48 | C380_18405 | -
L-Cysteine hydrogen-sulfide-lyase (deaminating; pyruvate-forming) | H2O + L-cysteine zwitterion ⇌ H(+) + NH4(+) + pyruvate + hydrogen sulfide | intracellular | 4.1.99.1, 4.4.1.1, 4.4.1.8 | C380_11140 | -
O-acetyl-L-homoserine:hydrogen sulfide S-(3-amino-3-carboxypropyl)transferase | O-acetyl-L-homoserine zwitterion + hydrogen sulfide ⇌ homocysteine zwitterion + acetate | intracellular | 2.5.1.49, 4.2.99.10, 4.2.99.8 | C380_09010 or C380_10035 or C380_12965 or C380_21490 | -
S-Adenosyl-L-homocysteine hydrolase | S-adenosyl-L-homocysteine + H2O ⇌ homocysteine zwitterion + adenosine | intracellular | 3.3.1.1 | C380_20360 | -
S-Adenosyl-L-methionine:L-homocysteine S-methyltransferase | H(+) + S-adenosyl-L-homocysteine + L-methionine zwitterion ⇌ homocysteine zwitterion + S-adenosyl-L-methionine | intracellular | 2.1.1.-, 2.1.1.10 | C380_00990 or C380_01075 or C380_12475 | -
ATP:L-methionine S-adenosyltransferase | H2O + ATP + L-methionine zwitterion ⇌ diphosphate(3-) + S-adenosyl-L-methionine + phosphate | intracellular | 2.5.1.6 | C380_04205 | -
Trimethylaminoacetate:L-homosysteine S-methyltransferase | homocysteine zwitterion + betaine ⇌ N,N-dimethylglycine zwitterion + L-methionine zwitterion | intracellular | 2.1.1.5 | C380_00990 or C380_01075 or C380_12475 | -
L-methionine methanethiol-lyase (deaminating;2-oxobutanoate-forming) | H2O + L-methionine zwitterion ⇌ NH4(+) + 2-oxobutanoate + methanethiol | intracellular | 4.4.1.11 | C380_16520 | -
L-Cystine L-Cysteine-lyase (deaminating) | H2O + L-cystine zwitterion ⇌ NH4(+) + pyruvate + 3-disulfanyl-L-alanine zwitterion | intracellular | 4.4.1.1, 4.4.1.8 | C380_11140 | -
L-Methionine:oxygen oxidoreductase (deaminating) | H2O + dioxygen + L-methionine zwitterion ⇌ NH4(+) + hydrogen peroxide + 4-methylthio-2-oxobutanoate | intracellular | 1.4.3.2 | C380_11300 | -
S-Adenosyl-L-homocysteine homocysteinylribohydrolase | adenine + S-(5-deoxy-D-ribos-5-yl)-L-homocysteine zwitterion ⇌ S-adenosyl-L-homocysteine + H2O | intracellular | 3.2.2.9 | C380_12865 or C380_22575 | -

Genes: C380_11430, C380_07445, C380_00085, C380_07550, C380_11300, C380_12865, C380_22575, C380_23600, C380_22645, C380_00990, C380_01075, C380_12475, C380_11140, C380_04205, C380_20360, C380_16520, C380_03565, C380_07750, C380_18405, C380_17620, C380_16095, C380_07090, C380_02915, C380_18045, C380_05280, C380_23815, C380_09010, C380_10035, C380_12965, C380_21490

Subsystem: Cysteine and methionine metabolism